Shewanella_oneidensis_MR-1_SEED_model (cdanielmachado/carveme_paper): Histidine metabolism
Organism: Shewanella oneidensis
17 reactions and 19 genes.
The model file names no subsystems; reactions are grouped by the subsystem or pathway that their identifiers have in BiGG, VMH, KEGG or MetaCyc, so a group may be only a fragment of its pathway.

1. 5-Amino-2-oxopentanoate:2-oxoglutarate aminotransferase (rxn02320_c0), EC 2.6.1.9
   2-Oxoglutarate + L-histidinol-phosphate ⇌ L-Glutamate + imidazole acetol-phosphate  (cytosol_0)
   Genes: unknown gene and SO2072

2. N-Formimino-L-glutamate formiminohydrolase (rxn01639_c0), EC 3.5.3.8
   L-Glutamate + Formamide → H2O + N-Formimino-L-glutamate  (cytosol_0)
   Genes: SO4198 or SO0442

3. 5-Formiminotetrahydrofolate:L-glutamate N-formiminotransferase (rxn01641_c0), EC 2.1.2.5
   L-Glutamate + 5-Formiminotetrahydrofolate ⇌ Tetrahydrofolate + N-Formimino-L-glutamate  (cytosol_0)
   Genes: SO0031

4. 1 5 phospho D ribosyl ATP diphosphate phospho alpha D ribosyl transferase (rxn00789_c0), EC 2.4.2.17
   ATP + PRPP → PPi + H+ + Phosphoribosyl-ATP  (cytosol_0)
   Genes: SO2074

5. Phosphoribosyl-ATP pyrophosphohydrolase (rxn02834_c0), EC 3.6.1.31
   H2O + Phosphoribosyl-ATP → PPi + 2 H+ + Phosphoribosyl-AMP  (cytosol_0)
   Genes: SO2067 and SO2067

6. 1-(5-phospho-D-ribosyl)-AMP 1,6-hydrolase (rxn02835_c0), EC 3.5.4.19
   H2O + Phosphoribosyl-AMP ⇌ phosphoribosylformiminoaicar-phosphate  (cytosol_0)
   Genes: SO2067 and SO2067

7. N 5 Phospho D ribosylformimino 5 amino 1 5 phospho D ribosyl 4 imidazolecarboxamide ketol isomerase (rxn03175_c0), EC 5.3.1.16
   H+ + phosphoribosylformiminoaicar-phosphate ⇌ phosphoribulosylformimino-AICAR-phosphate  (cytosol_0)
   Genes: SO2069

8. Imidazole-glycerol-3-phosphate synthase (rxn03135_c0), EC 2.4.2.-, 4.1.3.-, 4.3.2.10
   L-Glutamine + phosphoribulosylformimino-AICAR-phosphate → L-Glutamate + 2 H+ + D-erythro-imidazol-glycerol-phosphate + AICAR  (cytosol_0)
   Genes: (SO2068 and SO2070) or SO1981

9. D-erythro-1-(Imidazol-4-yl)glycerol 3-phosphate hydro-lyase (rxn02473_c0), EC 4.2.1.19
   D-erythro-imidazol-glycerol-phosphate → H2O + imidazole acetol-phosphate  (cytosol_0)
   Genes: SO2071

10. L-Histidinol-phosphate phosphohydrolase (rxn02160_c0), EC 3.1.3.15
   H2O + L-histidinol-phosphate → Phosphate + L-Histidinol  (cytosol_0)
   Genes: SO2071

11. L-Histidinol:NAD+ oxidoreductase (rxn02159_c0), EC 1.1.1.23
   NAD + L-Histidinol ⇌ NADH + H+ + L-Histidinal  (cytosol_0)
   Genes: SO2073 or SO2073

12. L-Histidinal:NAD+ oxidoreductase (rxn00863_c0), EC 1.1.1.23
   H2O + NAD + L-Histidinal → NADH + 2 H+ + L-Histidine  (cytosol_0)
   Genes: SO2073 or SO2073

13. L histidine ammonia lyase urocanate forming (rxn00867_c0), EC 4.3.1.3
   L-Histidine → NH3 + Urocanate  (cytosol_0)
   Genes: SO0098 or SO3057

14. 4,5-Dihydro-4-oxo-5-imidazolepropanoate hydro-lyase (rxn02085_c0), EC 4.2.1.49
   H+ + 4-Imidazolone-5-propanoate ⇌ H2O + Urocanate  (cytosol_0)
   Genes: SO0097

15. L histidine carboxy lyase histamine forming (rxn00866_c0), EC 4.1.1.22, 4.1.1.28
   H+ + L-Histidine ⇌ CO2 + Histamine  (cytosol_0)
   Genes: SO0274

16. 4-imidazolone-5-propanoate amidohydrolase (rxn01642_c0), EC 3.5.2.7
   H2O + H+ + 4-Imidazolone-5-propanoate → N-Formimino-L-glutamate  (cytosol_0)
   Genes: SO0095

17. Imidazole acetaldehyde:NAD+ oxidoreductase (rxn02853_c0), EC 1.2.1.3
   H2O + NAD + Imidazole acetaldehyde → NADH + 2 H+ + 4-Imidazoleacetate  (cytosol_0)
   Genes: SO4480 or SO3683